# Ether lipid metabolism - Mycobacterium tuberculosis variant bovis BCG Tokyo 172
KEGG pathway mbt00565
Organism: Mycobacterium tuberculosis variant bovis BCG Tokyo 172 (Prokaryotes > Bacteria > Actinomycetota > Mycobacterium)
Genes are placed on KEGG's reference pathway by orthology. The organism may not use every step.
Class: Metabolism > Lipid metabolism

Reactions
- O-1-Alk-1-enyl-2-acyl-sn-glycero-3-phosphoethanolamine => 1-Alkenyl-2-acylglycerol. O-1-Alk-1-enyl-2-acyl-sn-glycero-3-phosphoethanolamine + H2O <=> 1-Alkenyl-2-acylglycerol + Ethanolamine phosphate (R07381, EC 3.1.4.3). Catalysed by phospholipase C: plcD (JTY_1769).
- Acylglycerone phosphate => O-Alkylglycerone phosphate. Acylglycerone phosphate + Long-chain alcohol <=> O-Alkylglycerone phosphate + Long-chain acid anion (R04311, EC 2.5.1.26). Catalysed by alkyldihydroxyacetonephosphate synthase: JTY_2263, agpS (JTY_3127).
